Sulfur cycle - Roseburia sp. 499
KEGG pathway roq01320
Organism: Roseburia sp. 499 (Prokaryotes > Bacteria > Clostridia > Roseburia)
Genes are placed on KEGG's reference pathway by orthology. The organism may not use every step.
Only part of this genome's gene assignments is listed here.
Class: Pathway map

Sulfur is one of the six most common chemical elements CHNOPS that constitute living organisms. This map shows a biogeochemical cycle of sulfur compounds and how different microorganisms are responsible for chemical transformations under different environments including atmospheric, hydrospheric and lithospheric environments. Details of chemical reactions and responsible enzymes are shown in map00920 for Sulfur metabolism. Here chemical transformations are represented by KEGG modules, including sulfur reduction from elemental sulfur to hydrogen sulfide by sulfur-reducing bacteria and archaea, sulfide oxidation from hydrogen sulfide to elemental sulfur by sulfur-oxidizing phototrophs, sulfur oxidataion from thiosulfate to sulfate by sulfur-oxidizing chemotrophs, dissimilatory sulfate reduction by sulfate-reducing bacteria and archaea, and assimilatory sulfate reduction by both prokaryotes and eukaryotes excluding animals.

## Reactions
* Sulfate => Adenylyl sulfate. ATP + Sulfate <=> Diphosphate + Adenylyl sulfate (R00529, EC 2.7.7.4). Catalysed by sulfate adenylyltransferase subunit 2: cysD (BIV20_11255).
